ModelinRefCondition_4hba (SystemsBioinformatics/cbmpy): Sulfolipid Biosynthesis
Organism: an organism or community that the file does not name
10 reactions.
The model file names no subsystems; reactions are grouped by the subsystem or pathway that their identifiers have in BiGG, VMH, KEGG or MetaCyc, so a group may be only a fragment of its pathway.

- H+ + UDPglucose + Sulfite -> H2O + UDP-6-sulfoquinovose in the cytosol. UDP-6-sulfo-6-deoxyglucose sulfohydrolase (EC 3.13.1.1), no gene assigned.
- H2O + 1,2-Diacyl-sn-glycerol (dioctadec-9-12-dienoyl, n-C18_2) + UDP-6-sulfoquinovose -> H+ + UDP + Sulfoquinovosyldiacylglycerol (n-C18_2) in the cytosol. sulfoquinovosyltransferase  (n-C18_2), no gene assigned.
- H2O + 1,2-Diacyl-sn-glycerol (dioctadecanoyl, n-C18_0) + UDP-6-sulfoquinovose -> H+ + UDP + Sulfoquinovosyldiacylglycerol (n-C18_0) in the cytosol. sulfoquinovosyltransferase  (n-C18_0), no gene assigned.
- H2O + 1,2-Diacyl-sn-glycerol (dioctadec-9-enoyl, n-C18_1) + UDP-6-sulfoquinovose -> H+ + UDP + Sulfoquinovosyldiacylglycerol (n-C18_1) in the cytosol. sulfoquinovosyltransferase  (n-C18_1), no gene assigned.
- H2O + 1,2-Diacyl-sn-glycerol (dioctadec-6-9-12-15-tetraenoyl, n-C18_4) + UDP-6-sulfoquinovose -> H+ + UDP + Sulfoquinovosyldiacylglycerol (n-C18_4) in the cytosol. sulfoquinovosyltransferase  (n-C18_4), no gene assigned.
- H2O + 1,2-Diacyl-sn-glycerol (dioctadec-9-12-15-trienoyl, n-C18_3) + UDP-6-sulfoquinovose -> H+ + UDP + Sulfoquinovosyldiacylglycerol (n-C18_3) in the cytosol. sulfoquinovosyltransferase  (n-C18_3), no gene assigned.
- H2O + 1,2-Diacyl-sn-glycerol (dihexadec-9-enoyl, n-C16_1) + UDP-6-sulfoquinovose -> H+ + UDP + Sulfoquinovosyldiacylglycerol (n-C16_1) in the cytosol. sulfoquinovosyltransferase  (n-C16_1), no gene assigned.
- H2O + 1,2-Diacyl-sn-glycerol (dihexadecanoyl, n-C16_0) + UDP-6-sulfoquinovose -> H+ + UDP + Sulfoquinovosyldiacylglycerol (n-C16_0) in the cytosol. sulfoquinovosyltransferase  (n-C16_0), no gene assigned.
- H2O + 1,2-Diacyl-sn-glycerol (dioctadec-11-enoyl, n-C18_1) + UDP-6-sulfoquinovose -> H+ + UDP + Sulfoquinovosyldiacylglycerol (n-C18_1) in the cytosol. sulfoquinovosyltransferase  (n-C18_1), no gene assigned.
- H2O + 1,2-Diacyl-sn-glycerol (dioctadec-6-9-12-trienoyl, n-C18_3) + UDP-6-sulfoquinovose -> H+ + UDP + Sulfoquinovosyldiacylglycerol (n-C18_3) in the cytosol. sulfoquinovosyltransferase  (n-C18_3), no gene assigned.